Reactions with no subsystem in Streptomyces coelicolor A3(2) (part 1 of 2)
Subsystem of KBase model GCF_000203835.1, a genome-scale metabolic model of Streptomyces coelicolor A3(2). It holds 233 reactions and 262 genes.

- ATP + CoA + fa6 -> PPi + AMP + fa6coa in the cytosol. FACOAL160(ISO) (EC 6.2.1.3), encoded by SCO7329 and SCO6196 and SCO4503 and SCO2720 and SCO2131 and SCO6790 and SCO3436 and SCO6968 and SCO6431 and SCO6552 and SCO2561 and SCO5891 and SCO7244 and SCO2444.
- fa6coa + 1-isohexadecanoyl-sn-glycerol 3-phosphate -> CoA + H+ + 1,2-diisohexadecanoyl-sn-glycerol 3-phosphate in the cytosol. isohexadecanoyl-1-acylglycerol-3-phosphate O-acyltransferase (EC 2.3.1.51), encoded by SCO1085 and SCO5558 and SCO2122 and SCO1566 and SCO1228.
- CTP + 1,2-diisohexadecanoyl-sn-glycerol 3-phosphate <-> PPi + H+ + CDP-1,2-diisohexadecanoylglycerol in the cytosol. isohexadecanoyl-phosphatidate cytidylyltransferase (EC 2.7.7.41), encoded by SCO5628.
- L-Serine + CDP-1,2-diisohexadecanoylglycerol -> CMP + 2 H+ + Diisohexadecanoylphosphatidylserine in the cytosol. isohexadecanoyl-CDPdiacylglycerol-serine O-phosphatidyltransferase (EC 2.7.8.8), encoded by SCO6467.
- 2 H+ + Diisohexadecanoylphosphatidylserine <-> CO2 + Diisohexadecanoylphosphatidylethanolamine in the cytosol. isohexadecanoyl-phosphatidylserine decarboxylase (EC 4.1.1.65), encoded by SCO6468.
- Glycerol-3-phosphate + CDP-1,2-diisohexadecanoylglycerol <-> CMP + Diisohexadecanoylphosphatidylglycerophosphate in the cytosol. isohexadecanoyl-CDPdiacylglycerol:sn-glycerol-3-phosphate 3-phosphatidyltransferase (EC 2.7.8.5), encoded by SCO1527 and SCO1389 and SCO6755 and SCO5753.
- CoA + 2 H+ + 14-methyl-pentadecanoyl-ACP <-> fa6coa + ACP in the cytosol. 14-methyl-pentadecanoyl-ACP:[acyl-carrier-protein] transferase (EC 2.3.1.0), encoded by SCO2387.
- CoA + Myristoyl-ACP <-> Myristoyl-CoA + ACP in the cytosol. [Acyl-carrier-protein] acetyltransferase, encoded by SCO2387.
- H+ + Myristoyl-CoA + 1-tetradecanoyl-sn-glycerol 3-phosphate -> CoA + 1,2-ditetradecanoyl-sn-glycerol 3-phosphate in the cytosol. myristoyl-1-acylglycerol-3-phosphate O-acyltransferase (EC 2.3.1.51), encoded by SCO1085 and SCO5558 and SCO2122 and SCO1566 and SCO1228.
- CoA + H+ + Octodecanoyl-ACP <-> strcoa + ACP in the cytosol. stearyl-ACP:[acyl-carrier-protein] transferase (EC 2.3.1.3), encoded by SCO2387.
- H+ + strcoa + 1-octadecanoyl-sn-glycerol 3-phosphate -> CoA + 1,2-dioctadecanoyl-sn-glycerol 3-phosphate in the cytosol. stearoyl-1-acylglycerol-3-phosphate O-acyltransferase (EC 2.3.1.51), encoded by SCO1085 and SCO5558 and SCO2122 and SCO1566 and SCO1228.
- CoA + 2 H+ + 13-methyl-tetra-decanoyl-ACP <-> fa3coa + ACP in the cytosol. 13-methyl-tetra-decanoyl-ACP:[acyl-carrier-protein] transferase (EC 2.3.1.0), encoded by SCO2387.
- fa3coa + 1-isopentadecanoyl-sn-glycerol 3-phosphate -> CoA + H+ + 1,2-diisopentadecanoyl-sn-glycerol 3-phosphate in the cytosol. isopentadecanoyl-1-acylglycerol-3-phosphate O-acyltransferase (EC 2.3.1.51), encoded by SCO1085 and SCO5558 and SCO2122 and SCO1566 and SCO1228.
- CTP + 1,2-diisopentadecanoyl-sn-glycerol 3-phosphate <-> PPi + H+ + CDP-1,2-diisopentadecanoylglycerol in the cytosol. isopentadecanoyl-phosphatidate cytidylyltransferase (EC 2.7.7.41), encoded by SCO5628.
- Glycerol-3-phosphate + CDP-1,2-diisopentadecanoylglycerol <-> CMP + Diisopentadecanoylphosphatidylglycerophosphate in the cytosol. isopentadecanoyl-CDPdiacylglycerol:sn-glycerol-3-phosphate 3-phosphatidyltransferase (EC 2.7.8.5), encoded by SCO1527 and SCO1389 and SCO6755 and SCO5753.
- L-Serine + CDP-1,2-diisopentadecanoylglycerol -> CMP + 2 H+ + Diisopentadecanoylphosphatidylserine in the cytosol. isopentadecanoyl-CDPdiacylglycerol-serine O-phosphatidyltransferase (EC 2.7.8.8), encoded by SCO6467.
- 2 H+ + Diisopentadecanoylphosphatidylserine <-> CO2 + Diisopentadecanoylphosphatidylethanolamine in the cytosol. isopentadecanoyl-phosphatidylserine decarboxylase (EC 4.1.1.65), encoded by SCO6468.
- 2-Methylbutyryl-CoA + ACP <-> CoA + H+ + 2-methylbutyryl-ACP in the cytosol. 2-methylbutanoyl-CoA:[acyl-carrier-protein] transferase (EC 2.3.1.0), encoded by SCO2387.
- Malonyl-acyl-carrierprotein- + 2-methylbutyryl-ACP -> CO2 + ACP + 4-methyl-3-oxo-hexanoyl-ACP in the cytosol. 4-methyl-3-oxo-hexanoyl-ACP:malonyl-[acyl-carrier-protein] C-acyltransferase (decarboxylating) (EC 2.3.1.0), encoded by SCO0548 and SCO5886 and SCO5888 and SCO1266 and SCP1.233B and SCO2388 and SCO2390 and SCO3248 and SCO1271 and SCO3246 and SCO6564.
- Isobutyryl-CoA + ACP <-> CoA + H+ + isobutyryl-ACP in the cytosol. 2-methylpropionyl-CoA:[acyl-carrier-protein] transferase (EC 2.3.1.0), encoded by SCO2387.
- Malonyl-acyl-carrierprotein- + isobutyryl-ACP -> CO2 + ACP + 4-methyl-3-oxo-pentanoyl-ACP in the cytosol. 2-methylpropionyl-ACP:malonyl-[acyl-carrier-protein] C-acyltransferase (decarboxylating) (EC 2.3.1.0), encoded by SCO0548 and SCO5886 and SCO5888 and SCO1266 and SCP1.233B and SCO2388 and SCO2390 and SCO3248 and SCO1271 and SCO3246 and SCO6564.
- CoA + 2 H+ + 14-methyl-hexa-decanoyl-ACP <-> fa12coa + ACP in the cytosol. 14-methyl-hexa-decanoyl-ACP:[acyl-carrier-protein] transferase (EC 2.3.1.0), encoded by SCO2387.
- fa12coa + 1-anteisoheptadecanoyl-sn-glycerol 3-phosphate -> CoA + H+ + 1,2-dianteisoheptadecanoyl-sn-glycerol 3-phosphate in the cytosol. anteisoheptadecanoyl-1-acylglycerol-3-phosphate O-acyltransferase (EC 2.3.1.51), encoded by SCO1085 and SCO5558 and SCO2122 and SCO1566 and SCO1228.
- CTP + 1,2-dianteisoheptadecanoyl-sn-glycerol 3-phosphate <-> PPi + H+ + CDP-1,2-dianteisoheptadecanoylglycerol in the cytosol. anteisoheptadecanoyl-phosphatidate cytidylyltransferase (EC 2.7.7.41), encoded by SCO5628.
- L-Serine + CDP-1,2-dianteisoheptadecanoylglycerol -> CMP + 2 H+ + Dianteisoheptadecanoylphosphatidylserine in the cytosol. anteisoheptadecanoyl-CDPdiacylglycerol-serine O-phosphatidyltransferase (EC 2.7.8.8), encoded by SCO6467.
- 2 H+ + Dianteisoheptadecanoylphosphatidylserine <-> CO2 + Dianteisoheptadecanoylphosphatidylethanolamine in the cytosol. anteisoheptadecanoyl-phosphatidylserine decarboxylase (EC 4.1.1.65), encoded by SCO6468.
- 35.5403 H2O + 40.1102 ATP + 0.00309647 NAD + 0.00309647 NADP + 0.00309647 CoA + 0.00309647 FAD + 0.00309647 Pyridoxal phosphate + 0.00309647 S-Adenosyl-L-methionine + 0.219088 L-Glutamate + 0.00309647 Heme + 0.00309647 Mn2+ + 0.50987 Glycine + 0.00309647 Zn2+ + 0.427934 L-Alanine + 0.135407 GTP + 0.285438 L-Lysine + 0.200831 L-Aspartate + 0.00309647 GSH + 0.00309647 Sulfate + 0.246697 L-Arginine + 0.0841036 CTP + 0.219088 L-Glutamine + 0.179456 L-Serine + 0.00309647 TPP + 0.00309647 Cu2+ + 0.127801 L-Methionine + 0.0908319 UTP + 0.00309647 Ca2+ + 0.0472019 L-Tryptophan + 0.154519 L-Phenylalanine + 0.120677 L-Tyrosine + 0.0761465 L-Cysteine + 0.00309647 Tetrahydrofolate + 0.00309647 Cl- + 0.375389 L-Leucine + 0.00896954 dATP + 0.00309647 Putrescine + 0.0792636 L-Histidine + 0.184355 L-Proline + 0.200831 L-Asparagine + 0.00309647 Co2+ + 0.352233 L-Valine + 0.211073 L-Threonine + 0.00309647 Calomide + 0.00309647 10-Formyltetrahydrofolate + 0.00309647 K+ + 0.00309647 Riboflavin + 0.0230645 dGTP + 0.00309647 Mg + 0.00309647 Spermidine + 0.241799 L-Isoleucine + 0.00309647 5-Methyltetrahydrofolate + 0.0230645 dCTP + 0.00896954 TTP + 0.00309647 Siroheme + 0.0250106 Bactoprenyl diphosphate + 0.00309647 Fe2+ + 0.00309647 fe3 + 0.00309647 ACP + 0.00309647 2-Demethylmenaquinone 8 + 0.0250106 core oligosaccharide lipid A + 0.00309647 Menaquinone 8 + 0.010648 phosphatidylethanolamine dioctadecanoyl + 0.010648 Phosphatidylglycerol dioctadecanoyl + 0.00309647 Ubiquinone-8 + 0.0250106 Peptidoglycan polymer (n subunits) + 0.010648 Diisoheptadecanoylphosphatidylethanolamine + 0.010648 Dianteisoheptadecanoylphosphatidylethanolamine + 0.010648 Diisoheptadecanoylphosphatidylglycerol + 0.010648 Dianteisoheptadecanoylphosphatidylglycerol + 0.010648 Stearoylcardiolipin (B. subtilis) + 0.010648 Isoheptadecanoylcardiolipin (B. subtilis) + 0.010648 Anteisoheptadecanoylcardiolipin (B. subtilis) + Protein biosynthesis + DNA replication + RNA transcription -> 40 ADP + 39.9969 Phosphate + 0.484586 PPi + 40 H+ + 0.00309647 Dimethylbenzimidazole + 0.00309647 Cobinamide + Biomass + 0.00309647 apo-ACP + 0.0250106 Peptidoglycan polymer (n-1 subunits) in the cytosol. GramNegativeBiomass auto biomass, no gene assigned.
- Undecaprenyl-diphospho-N-acetylmuramoyl--N-acetylglucosamine-L-ala-D-glu-meso-2-6-diaminopimeloyl-D-ala-D-ala + Peptidoglycan polymer (n-1 subunits) <-> Bactoprenyl diphosphate + Peptidoglycan polymer (n subunits) in the cytosol. Peptidoglycan subunit synthesis, encoded by SCO2897 and SCO5039 and SCO3580 and SCO3901.
- Glycerol-3-phosphate + CDP-1,2-dianteisoheptadecanoylglycerol <-> CMP + Dianteisoheptadecanoylphosphatidylglycerophosphate in the cytosol. anteisoheptadecanoyl-CDPdiacylglycerol:sn-glycerol-3-phosphate 3-phosphatidyltransferase (EC 2.7.8.5), encoded by SCO1527 and SCO1389 and SCO6755 and SCO5753.
- H2O + Dianteisoheptadecanoylphosphatidylglycerophosphate -> Phosphate + H+ + Dianteisoheptadecanoylphosphatidylglycerol in the cytosol. anteisoheptadecanoyl-Phosphatidylglycerophosphate phosphohydrolase (EC 3.1.3.27), no gene assigned.
- 2 Dianteisoheptadecanoylphosphatidylglycerol <-> Glycerol + Anteisoheptadecanoylcardiolipin (B. subtilis) in the cytosol. anteisoheptadecanoyl-cardiolipin synthase, encoded by SCO7081.
- 2 Phosphatidylglycerol dioctadecanoyl <-> Glycerol + Stearoylcardiolipin (B. subtilis) in the cytosol. stearoyl-cardiolipin synthase, encoded by SCO7081.
- 2 Diisoheptadecanoylphosphatidylglycerol <-> Glycerol + Isoheptadecanoylcardiolipin (B. subtilis) in the cytosol. isoheptadecanoyl-cardiolipin synthase, encoded by SCO7081.
- 2 Phosphatidylglycerol ditetradecanoyl <-> Glycerol + Myristoylcardiolipin (B. subtilis) in the cytosol. myristoyl-cardiolipin synthase, encoded by SCO7081.
- 2 Diisohexadecanoylphosphatidylglycerol <-> Glycerol + Isohexadecanoylcardiolipin (B. subtilis) in the cytosol. isohexadecanoyl-cardiolipin synthase, encoded by SCO7081.
- 2 Diisopentadecanoylphosphatidylglycerol <-> Glycerol + Isopentadecanoylcardiolipin (B. subtilis) in the cytosol. isopentadecanoyl-cardiolipin synthase, encoded by SCO7081.
- 2 Phosphatidylglycerol dihexadecanoyl <-> Glycerol + Palmitoylcardiolipin (B. subtilis) in the cytosol. palmitoyl-cardiolipin synthase, encoded by SCO7081.
- 2 Diisotetradecanoylphosphatidylglycerol <-> Glycerol + Isotetradecanoylcardiolipin (B. subtilis) in the cytosol. isotetradecanoyl-cardiolipin synthase, encoded by SCO7081.
- 2 Dianteisopentadecanoylphosphatidylglycerol <-> Glycerol + Anteisopentadecanoylcardiolipin (B. subtilis) in the cytosol. anteisopentadecanoyl-cardiolipin synthase, encoded by SCO7081.
- Glycerol-3-phosphate + fa12coa -> CoA + 1-anteisoheptadecanoyl-sn-glycerol 3-phosphate in the cytosol. anteisoheptadecanoyl-glycerol-3-phosphate O-acyltransferase (EC 2.3.1.15), no gene assigned.
- CoA + 2 H+ + 12-methyl-tetra-decanoyl-ACP <-> fa4coa + ACP in the cytosol. 12-methyl-tetra-decanoyl-ACP:[acyl-carrier-protein] transferase (EC 2.3.1.0), encoded by SCO2387.
- fa4coa + 1-anteisopentadecanoyl-sn-glycerol 3-phosphate -> CoA + H+ + 1,2-dianteisopentadecanoyl-sn-glycerol 3-phosphate in the cytosol. anteisopentadecanoyl-1-acylglycerol-3-phosphate O-acyltransferase (EC 2.3.1.51), encoded by SCO1085 and SCO5558 and SCO2122 and SCO1566 and SCO1228.
- CTP + 1,2-dianteisopentadecanoyl-sn-glycerol 3-phosphate <-> PPi + H+ + CDP-1,2-dianteisopentadecanoylglycerol in the cytosol. anteisopentadecanoyl-phosphatidate cytidylyltransferase (EC 2.7.7.41), encoded by SCO5628.
- L-Serine + CDP-1,2-dianteisopentadecanoylglycerol -> CMP + 2 H+ + Dianteisopentadecanoylphosphatidylserine in the cytosol. anteisopentadecanoyl-CDPdiacylglycerol-serine O-phosphatidyltransferase (EC 2.7.8.8), encoded by SCO6467.
- 2 H+ + Dianteisopentadecanoylphosphatidylserine <-> CO2 + Dianteisopentadecanoylphosphatidylethanolamine in the cytosol. anteisopentadecanoyl-phosphatidylserine decarboxylase (EC 4.1.1.65), encoded by SCO6468.
- Glycerol-3-phosphate + CDP-1,2-dianteisopentadecanoylglycerol <-> CMP + Dianteisopentadecanoylphosphatidylglycerophosphate in the cytosol. anteisopentadecanoyl-CDPdiacylglycerol:sn-glycerol-3-phosphate 3-phosphatidyltransferase (EC 2.7.8.5), encoded by SCO1527 and SCO1389 and SCO6755 and SCO5753.
- CoA + 2 H+ + 12-methyl-tridecanoyl-ACP <-> fa1coa + ACP in the cytosol. 12-methyl-tridecanoyl-ACP:[acyl-carrier-protein] transferase (EC 2.3.1.0), encoded by SCO2387.
- fa1coa + 1-isotetradecanoyl-sn-glycerol 3-phosphate -> CoA + H+ + 1,2-diisotetradecanoyl-sn-glycerol 3-phosphate in the cytosol. isotetradecanoyl-1-acylglycerol-3-phosphate O-acyltransferase (EC 2.3.1.51), encoded by SCO1085 and SCO5558 and SCO2122 and SCO1566 and SCO1228.
- CTP + 1,2-diisotetradecanoyl-sn-glycerol 3-phosphate <-> PPi + H+ + CDP-1,2-diisotetradecanoylglycerol in the cytosol. isotetradecanoyl-phosphatidate cytidylyltransferase (EC 2.7.7.41), encoded by SCO5628.
- L-Serine + CDP-1,2-diisotetradecanoylglycerol -> CMP + 2 H+ + Diisotetradecanoylphosphatidylserine in the cytosol. isotetradecanoyl-CDPdiacylglycerol-serine O-phosphatidyltransferase (EC 2.7.8.8), encoded by SCO6467.
- 2 H+ + Diisotetradecanoylphosphatidylserine <-> CO2 + Diisotetradecanoylphosphatidylethanolamine in the cytosol. isotetradecanoyl-phosphatidylserine decarboxylase (EC 4.1.1.65), encoded by SCO6468.
- Glycerol-3-phosphate + CDP-1,2-diisotetradecanoylglycerol <-> CMP + Diisotetradecanoylphosphatidylglycerophosphate in the cytosol. isotetradecanoyl-CDPdiacylglycerol:sn-glycerol-3-phosphate 3-phosphatidyltransferase (EC 2.7.8.5), encoded by SCO1527 and SCO1389 and SCO6755 and SCO5753.
- CoA + 2 H+ + 15-methyl-hexa-decanoyl-ACP <-> fa11coa + ACP in the cytosol. 15-methyl-hexa-decanoyl-ACP:[acyl-carrier-protein] transferase (EC 2.3.1.0), encoded by SCO2387.
- fa11coa + 1-isoheptadecanoyl-sn-glycerol 3-phosphate -> CoA + H+ + 1,2-diisoheptadecanoyl-sn-glycerol 3-phosphate in the cytosol. isoheptadecanoyl-1-acylglycerol-3-phosphate O-acyltransferase (EC 2.3.1.51), encoded by SCO1085 and SCO5558 and SCO2122 and SCO1566 and SCO1228.
- CTP + 1,2-diisoheptadecanoyl-sn-glycerol 3-phosphate <-> PPi + H+ + CDP-1,2-diisoheptadecanoylglycerol in the cytosol. isoheptadecanoyl-phosphatidate cytidylyltransferase (EC 2.7.7.41), encoded by SCO5628.
- L-Serine + CDP-1,2-diisoheptadecanoylglycerol -> CMP + 2 H+ + Diisoheptadecanoylphosphatidylserine in the cytosol. isoheptadecanoyl-CDPdiacylglycerol-serine O-phosphatidyltransferase (EC 2.7.8.8), encoded by SCO6467.
- 2 H+ + Diisoheptadecanoylphosphatidylserine <-> CO2 + Diisoheptadecanoylphosphatidylethanolamine in the cytosol. isoheptadecanoyl-phosphatidylserine decarboxylase (EC 4.1.1.65), encoded by SCO6468.
- Glycerol-3-phosphate + CDP-1,2-diisoheptadecanoylglycerol <-> CMP + Diisoheptadecanoylphosphatidylglycerophosphate in the cytosol. isoheptadecanoyl-CDPdiacylglycerol:sn-glycerol-3-phosphate 3-phosphatidyltransferase (EC 2.7.8.5), encoded by SCO1527 and SCO1389 and SCO6755 and SCO5753.
- H2O + Diisoheptadecanoylphosphatidylglycerophosphate -> Phosphate + H+ + Diisoheptadecanoylphosphatidylglycerol in the cytosol. isoheptadecanoyl-Phosphatidylglycerophosphate phosphohydrolase (EC 3.1.3.27), no gene assigned.
- Glycerol-3-phosphate + fa11coa -> CoA + 1-isoheptadecanoyl-sn-glycerol 3-phosphate in the cytosol. isoheptadecanoyl-glycerol-3-phosphate O-acyltransferase (EC 2.3.1.15), no gene assigned.
- Isovaleryl-CoA + ACP <-> CoA + H+ + isovaleryl-ACP in the cytosol. 3-methylbutanoyl-CoA:[acyl-carrier-protein] transferase (EC 2.3.1.0), encoded by SCO2387.
- Malonyl-acyl-carrierprotein- + isovaleryl-ACP -> CO2 + ACP + 5-methyl-3-oxo-hexanoyl-ACP in the cytosol. 3-methylbutanoyl-ACP:malonyl-[acyl-carrier-protein] C-acyltransferase (decarboxylating) (EC 2.3.1.0), encoded by SCO0548 and SCO5888 and SCO5886 and SCO1266 and SCP1.233B and SCO2390 and SCO3246 and SCO3248 and SCO1271 and SCO2388 and SCO6564.
- NADPH + H+ + 5-methyl-3-oxo-hexanoyl-ACP <-> NADP + 5-methyl-3-hydroxy-hexanoyl-ACP in the cytosol. 5-methyl-3-oxo-hexanoyl-ACP:NADP+ oxidoreductase (EC 1.1.1.0), encoded by SCO2651 and SCO4501 and SCO3502 and SCO1346 and SCO7147 and SCO7266 and SCO2477 and SCO4052 and SCO6282 and SCO5097 and SCO0970.
- 5-methyl-3-hydroxy-hexanoyl-ACP -> H2O + 5-methyl-trans-hex-2-enoyl-ACP in the cytosol. 5-methyl-3-hydroxy-hexanoyl-ACP hydro-lyase (EC 4.2.1.0), no gene assigned.
- NADPH + H+ + 5-methyl-trans-hex-2-enoyl-ACP -> NADP + 5-methyl-hexanoyl-ACP in the cytosol. 5-methyl-trans-hex-2-enoyl-ACP:NADP+ oxidoreductase (A-specific) (EC 1.3.1.0), encoded by SCO5237 and SCO7810.
- Malonyl-acyl-carrierprotein- + 5-methyl-hexanoyl-ACP -> CO2 + ACP + 7-methyl-3-oxo-octanoyl-ACP in the cytosol. 5-methyl-hexanoyl-ACP:malonyl-[acyl-carrier-protein] C-acyltransferase (decarboxylating) (EC 2.3.1.0), encoded by SCO0548 and SCO5888 and SCO5886 and SCO1266 and SCP1.233B and SCO2390 and SCO3246 and SCO3248 and SCO1271 and SCO2388 and SCO6564.
- NADPH + H+ + 7-methyl-3-oxo-octanoyl-ACP <-> NADP + 7-methyl-3-hydroxy-octanoyl-ACP in the cytosol. 7-methyl-3-oxo-octanoyl-ACP:NADP+ oxidoreductase (EC 1.1.1.0), encoded by SCO2651 and SCO4501 and SCO3502 and SCO1346 and SCO7147 and SCO7266 and SCO2477 and SCO4052 and SCO6282 and SCO5097 and SCO0970.
- 7-methyl-3-hydroxy-octanoyl-ACP -> H2O + 7-methyl-trans-oct-2-enoyl-ACP in the cytosol. 7-methyl-3-hydroxy-octanoyl-ACP hydro-lyase (EC 4.2.1.0), no gene assigned.
- NADH + H+ + 7-methyl-trans-oct-2-enoyl-ACP -> NAD + 7-methyl-octanoyl-ACP in the cytosol. 7-methyl-trans-oct-2-enoyl-ACP:NAD+ oxidoreductase (A-specific) (EC 1.3.1.0), encoded by SCO1814.
- Malonyl-acyl-carrierprotein- + 7-methyl-octanoyl-ACP -> CO2 + ACP + 9-methyl-3-oxo-decanoyl-ACP in the cytosol. 7-methyl-octanoyl-ACP:malonyl-[acyl-carrier-protein] C-acyltransferase (decarboxylating) (EC 2.3.1.0), encoded by SCO0548 and SCO5888 and SCO5886 and SCO1266 and SCP1.233B and SCO2388 and SCO2390 and SCO3248 and SCO1271 and SCO3246 and SCO6564.
- NADPH + H+ + 9-methyl-3-oxo-decanoyl-ACP <-> NADP + 9-methyl-3-hydroxy-decanoyl-ACP in the cytosol. 9-methyl-3-oxo-decanoyl-ACP:NADP+ oxidoreductase (EC 1.1.1.0), encoded by SCO2651 and SCO4501 and SCO3502 and SCO1346 and SCO7147 and SCO7266 and SCO2477 and SCO4052 and SCO6282 and SCO5097 and SCO0970.
- 9-methyl-3-hydroxy-decanoyl-ACP -> H2O + 9-methyl-trans-dec-2-enoyl-ACP in the cytosol. 9-methyl-3-hydroxy-decanoyl-ACP hydro-lyase (EC 4.2.1.0), no gene assigned.
- NADH + H+ + 9-methyl-trans-dec-2-enoyl-ACP -> NAD + 9-methyl-decanoyl-ACP in the cytosol. 9-methyl-trans-dec-2-enoyl-ACP:NAD+ oxidoreductase (A-specific) (EC 1.3.1.0), encoded by SCO1814.
- Malonyl-acyl-carrierprotein- + 9-methyl-decanoyl-ACP -> CO2 + ACP + 11-methyl-3-oxo-dodecanoyl-ACP in the cytosol. 9-methyl-decanoyl-ACP:malonyl-[acyl-carrier-protein] C-acyltransferase (decarboxylating) (EC 2.3.1.0), encoded by SCO0548 and SCO5888 and SCO5886 and SCO1266 and SCP1.233B and SCO2388 and SCO2390 and SCO3248 and SCO1271 and SCO3246 and SCO6564.
- NADPH + H+ + 11-methyl-3-oxo-dodecanoyl-ACP <-> NADP + 11-methyl-3-hydroxy-dodecanoyl-ACP in the cytosol. 11-methyl-3-oxo-dodecanoyl-ACP:NADP+ oxidoreductase (EC 1.1.1.0), encoded by SCO2651 and SCO4501 and SCO3502 and SCO1346 and SCO7147 and SCO7266 and SCO2477 and SCO4052 and SCO6282 and SCO5097 and SCO0970.
- 11-methyl-3-hydroxy-dodecanoyl-ACP -> H2O + 11-methyl-trans-dodec-2-enoyl-ACP in the cytosol. 11-methyl-3-hydroxy-dodecanoyl-ACP hydro-lyase (EC 4.2.1.0), no gene assigned.
- NADH + H+ + 11-methyl-trans-dodec-2-enoyl-ACP -> NAD + 11-methyl-dodecanoyl-ACP in the cytosol. 11-methyl-trans-dodec-2-enoyl-ACP:NAD+ oxidoreductase (A-specific) (EC 1.3.1.0), encoded by SCO1814.
- Malonyl-acyl-carrierprotein- + 11-methyl-dodecanoyl-ACP -> CO2 + ACP + 13-methyl-3-oxo-tetra-decanoyl-ACP in the cytosol. 11-methyl-dodecanoyl-ACP:malonyl-[acyl-carrier-protein] C-acyltransferase (decarboxylating) (EC 2.3.1.0), encoded by SCO0548 and SCO5886 and SCO5888 and SCO1266 and SCP1.233B and SCO2390 and SCO3246 and SCO3248 and SCO1271 and SCO2388 and SCO6564.
- NADPH + H+ + 13-methyl-3-oxo-tetra-decanoyl-ACP <-> NADP + 13-methyl-3-hydroxy-tetra-decanoyl-ACP in the cytosol. 13-methyl-3-oxo-tetra-decanoyl-ACP:NADP+ oxidoreductase (EC 1.1.1.0), encoded by SCO2651 and SCO4501 and SCO3502 and SCO1346 and SCO7147 and SCO7266 and SCO2477 and SCO4052 and SCO6282 and SCO5097 and SCO0970.
- 13-methyl-3-hydroxy-tetra-decanoyl-ACP -> H2O + 13-methyl-trans-tetra-dec-2-enoyl-ACP in the cytosol. 13-methyl-3-hydroxy-tetra-decanoyl-ACP hydro-lyase (EC 4.2.1.0), no gene assigned.
- NADH + H+ + 13-methyl-trans-tetra-dec-2-enoyl-ACP -> NAD + 13-methyl-tetra-decanoyl-ACP in the cytosol. 13-methyl-trans-tetra-dec-2-enoyl-ACP:NAD+ oxidoreductase (A-specific) (EC 1.3.1.0), encoded by SCO1814.
- Malonyl-acyl-carrierprotein- + 13-methyl-tetra-decanoyl-ACP -> CO2 + ACP + 15-methyl-3-oxo-hexa-decanoyl-ACP in the cytosol. 13-methyl-tetra-decanoyl-ACP:malonyl-[acyl-carrier-protein] C-acyltransferase (decarboxylating) (EC 2.3.1.0), encoded by SCO0548 and SCO5888 and SCO5886 and SCO1266 and SCP1.233B and SCO2390 and SCO3246 and SCO3248 and SCO1271 and SCO2388 and SCO6564.
- NADPH + H+ + 15-methyl-3-oxo-hexa-decanoyl-ACP <-> NADP + 15-methyl-3-hydroxy-hexa-decanoyl-ACP in the cytosol. 15-methyl-3-oxo-hexa-decanoyl-ACP:NADP+ oxidoreductase (EC 1.1.1.0), encoded by SCO2651 and SCO4501 and SCO3502 and SCO1346 and SCO7147 and SCO7266 and SCO2477 and SCO4052 and SCO6282 and SCO5097 and SCO0970.
- 15-methyl-3-hydroxy-hexa-decanoyl-ACP -> H2O + 15-methyl-trans-hexa-dec-2-enoyl-ACP in the cytosol. 15-methyl-3-hydroxy-hexa-decanoyl-ACP hydro-lyase (EC 4.2.1.0), no gene assigned.
- NADPH + H+ + 15-methyl-trans-hexa-dec-2-enoyl-ACP -> NADP + 15-methyl-hexa-decanoyl-ACP in the cytosol. 15-methyl-trans-hexa-dec-2-enoyl-ACP:NADP+ oxidoreductase (A-specific) (EC 1.3.1.0), encoded by SCO5237 and SCO7810.
- NADH + H+ + 15-methyl-trans-hexa-dec-2-enoyl-ACP -> NAD + 15-methyl-hexa-decanoyl-ACP in the cytosol. 15-methyl-trans-hexa-dec-2-enoyl-ACP:NAD+ oxidoreductase (A-specific) (EC 1.3.1.0), encoded by SCO1814.
- NADPH + H+ + 13-methyl-trans-tetra-dec-2-enoyl-ACP -> NADP + 13-methyl-tetra-decanoyl-ACP in the cytosol. 13-methyl-trans-tetra-dec-2-enoyl-ACP:NADP+ oxidoreductase (A-specific) (EC 1.3.1.0), encoded by SCO5237 and SCO7810.
- NADPH + H+ + 11-methyl-trans-dodec-2-enoyl-ACP -> NADP + 11-methyl-dodecanoyl-ACP in the cytosol. 11-methyl-trans-dodec-2-enoyl-ACP:NADP+ oxidoreductase (A-specific) (EC 1.3.1.0), encoded by SCO5237 and SCO7810.
- NADPH + H+ + 9-methyl-trans-dec-2-enoyl-ACP -> NADP + 9-methyl-decanoyl-ACP in the cytosol. 9-methyl-trans-dec-2-enoyl-ACP:NADP+ oxidoreductase (A-specific) (EC 1.3.1.0), encoded by SCO5237 and SCO7810.
- NADPH + H+ + 7-methyl-trans-oct-2-enoyl-ACP -> NADP + 7-methyl-octanoyl-ACP in the cytosol. 7-methyl-trans-oct-2-enoyl-ACP:NADP+ oxidoreductase (A-specific) (EC 1.3.1.0), encoded by SCO5237 and SCO7810.
- NADH + H+ + 5-methyl-trans-hex-2-enoyl-ACP -> NAD + 5-methyl-hexanoyl-ACP in the cytosol. 5-methyl-trans-hex-2-enoyl-ACP:NAD+ oxidoreductase (A-specific) (EC 1.3.1.0), encoded by SCO1814.
- NADPH + H+ + 4-methyl-3-oxo-pentanoyl-ACP <-> NADP + 4-methyl-3-hydroxy-pentanoyl-ACP in the cytosol. 4-methyl-3-oxo-pentanoyl-ACP:NADP+ oxidoreductase (EC 1.1.1.0), encoded by SCO2651 and SCO4501 and SCO3502 and SCO1346 and SCO7147 and SCO7266 and SCO2477 and SCO4052 and SCO6282 and SCO5097 and SCO0970.
- NADPH + H+ + 4-methyl-3-oxo-hexanoyl-ACP <-> NADP + 4-methyl-3-hydroxy-hexanoyl-ACP in the cytosol. 4-methyl-3-oxo-hexanoyl-ACP:NADP+ oxidoreductase (EC 1.1.1.0), encoded by SCO2651 and SCO4501 and SCO3502 and SCO1346 and SCO7147 and SCO7266 and SCO2477 and SCO4052 and SCO6282 and SCO5097 and SCO0970.
- 4-methyl-3-hydroxy-hexanoyl-ACP -> H2O + 4-methyl-trans-hex-2-enoyl-ACP in the cytosol. 4-methyl-3-hydroxy-hexanoyl-ACP hydro-lyase (EC 4.2.1.0), no gene assigned.
- NADPH + H+ + 4-methyl-trans-hex-2-enoyl-ACP -> NADP + 4-methyl-hexanoyl-ACP in the cytosol. 4-methyl-trans-hex-2-enoyl-ACP:NADP+ oxidoreductase (A-specific) (EC 1.3.1.0), encoded by SCO5237 and SCO7810.
- Malonyl-acyl-carrierprotein- + 4-methyl-hexanoyl-ACP -> CO2 + ACP + 6-methyl-3-oxo-octanoyl-ACP in the cytosol. 4-methyl-hexanoyl-ACP:malonyl-[acyl-carrier-protein] C-acyltransferase (decarboxylating) (EC 2.3.1.0), encoded by SCO0548 and SCO5886 and SCO5888 and SCO1266 and SCP1.233B and SCO2388 and SCO2390 and SCO3248 and SCO1271 and SCO3246 and SCO6564.
- NADPH + H+ + 6-methyl-3-oxo-octanoyl-ACP <-> NADP + 6-methyl-3-hydroxy-octanoyl-ACP in the cytosol. 6-methyl-3-oxo-octanoyl-ACP:NADP+ oxidoreductase (EC 1.1.1.0), encoded by SCO2651 and SCO4501 and SCO3502 and SCO1346 and SCO7147 and SCO7266 and SCO2477 and SCO4052 and SCO6282 and SCO5097 and SCO0970.
- 6-methyl-3-hydroxy-octanoyl-ACP -> H2O + 6-methyl-trans-oct-2-enoyl-ACP in the cytosol. 6-methyl-3-hydroxy-octanoyl-ACP hydro-lyase (EC 4.2.1.0), no gene assigned.
- NADH + H+ + 6-methyl-trans-oct-2-enoyl-ACP -> NAD + 6-methyl-octanoyl-ACP in the cytosol. 6-methyl-trans-oct-2-enoyl-ACP:NAD+ oxidoreductase (A-specific) (EC 1.3.1.0), encoded by SCO1814.
- Malonyl-acyl-carrierprotein- + 6-methyl-octanoyl-ACP -> CO2 + ACP + 8-methyl-3-oxo-decanoyl-ACP in the cytosol. 6-methyl-octanoyl-ACP:malonyl-[acyl-carrier-protein] C-acyltransferase (decarboxylating) (EC 2.3.1.0), encoded by SCO0548 and SCO5888 and SCO5886 and SCO1266 and SCP1.233B and SCO2390 and SCO3246 and SCO3248 and SCO1271 and SCO2388 and SCO6564.
- NADPH + H+ + 8-methyl-3-oxo-decanoyl-ACP <-> NADP + 8-methyl-3-hydroxy-decanoyl-ACP in the cytosol. 8-methyl-3-oxo-decanoyl-ACP:NADP+ oxidoreductase (EC 1.1.1.0), encoded by SCO2651 and SCO4501 and SCO3502 and SCO1346 and SCO7147 and SCO7266 and SCO2477 and SCO4052 and SCO6282 and SCO5097 and SCO0970.
- 8-methyl-3-hydroxy-decanoyl-ACP -> H2O + 8-methyl-trans-dec-2-enoyl-ACP in the cytosol. 8-methyl-3-hydroxy-decanoyl-ACP hydro-lyase (EC 4.2.1.0), no gene assigned.
- NADH + H+ + 8-methyl-trans-dec-2-enoyl-ACP -> NAD + 8-methyl-decanoyl-ACP in the cytosol. 8-methyl-trans-dec-2-enoyl-ACP:NAD+ oxidoreductase (A-specific) (EC 1.3.1.0), encoded by SCO1814.
- Malonyl-acyl-carrierprotein- + 8-methyl-decanoyl-ACP -> CO2 + ACP + 10-methyl-3-oxo-dodecanoyl-ACP in the cytosol. 8-methyl-decanoyl-ACP:malonyl-[acyl-carrier-protein] C-acyltransferase (decarboxylating) (EC 2.3.1.0), encoded by SCO0548 and SCO5886 and SCO5888 and SCO1266 and SCP1.233B and SCO2390 and SCO3246 and SCO3248 and SCO1271 and SCO2388 and SCO6564.
- NADPH + H+ + 10-methyl-3-oxo-dodecanoyl-ACP <-> NADP + 10-methyl-3-hydroxy-dodecanoyl-ACP in the cytosol. 10-methyl-3-oxo-dodecanoyl-ACP:NADP+ oxidoreductase (EC 1.1.1.0), encoded by SCO2651 and SCO4501 and SCO3502 and SCO1346 and SCO7147 and SCO7266 and SCO2477 and SCO4052 and SCO6282 and SCO5097 and SCO0970.
- 10-methyl-3-hydroxy-dodecanoyl-ACP -> H2O + 10-methyl-trans-dodec-2-enoyl-ACP in the cytosol. 10-methyl-3-hydroxy-dodecanoyl-ACP hydro-lyase (EC 4.2.1.0), no gene assigned.
- NADPH + H+ + 10-methyl-trans-dodec-2-enoyl-ACP -> NADP + 10-methyl-dodecanoyl-ACP in the cytosol. 10-methyl-trans-dodec-2-enoyl-ACP:NADP+ oxidoreductase (A-specific) (EC 1.3.1.0), encoded by SCO5237 and SCO7810.
- Malonyl-acyl-carrierprotein- + 10-methyl-dodecanoyl-ACP -> CO2 + ACP + 12-methyl-3-oxo-tetra-decanoyl-ACP in the cytosol. 10-methyl-dodecanoyl-ACP:malonyl-[acyl-carrier-protein] C-acyltransferase (decarboxylating) (EC 2.3.1.0), encoded by SCO0548 and SCO5886 and SCO5888 and SCO1266 and SCP1.233B and SCO2388 and SCO2390 and SCO3248 and SCO1271 and SCO3246 and SCO6564.